Degradation of aromatic compounds - Kangiella sediminilitoris
KEGG pathway ksd01220
Organism: Kangiella sediminilitoris (Prokaryotes > Bacteria > other Gammaproteobacteria > Kangiella)
Projected from a reference pathway through KEGG orthologs, so not all of it need apply to this organism.
Class: Pathway map

Reactions:
- 2-Hydroxymuconate semialdehyde => 2-Hydroxymuconate. 2-Hydroxymuconate semialdehyde + NAD+ + H2O <=> 2-Hydroxymuconate + NADH + H+ (R02762, EC 1.2.1.85). Catalysed by aminomuconate-semialdehyde/2-hydroxymuconate-6-semialdehyde dehydrogenase: KS2013_2033.
- 2-Hydroxy-2,4-pentadienoate => 4-Hydroxy-2-oxopentanoate. 2-Hydroxy-2,4-pentadienoate + H2O <=> 4-Hydroxy-2-oxopentanoate (R02601, EC 4.2.1.80). Catalysed by 2-keto-4-pentenoate hydratase: KS2013_117.
- 2-Hydroxy-5-methyl-cis,cis-muconic semialdehyde => 2-Hydroxy-5-methyl-cis,cis-muconate. 2-Hydroxy-5-methyl-cis,cis-muconic semialdehyde + NAD+ + H2O <=> 2-Hydroxy-5-methyl-cis,cis-muconate + NADH + H+ (R05353, EC 1.2.1.85). Catalysed by aminomuconate-semialdehyde/2-hydroxymuconate-6-semialdehyde dehydrogenase: KS2013_2033.
- Phenol => 4-Hydroxybenzoate. 4-Hydroxybenzoate <=> Phenol + CO2 (R01238, EC 4.1.1.61). Catalysed by flavin prenyltransferase: KS2013_1839.
